blankName (saezlab/metabo-usecases): Oxidative phosphorylation
Organism: an organism or community that the file does not name
10 reactions and 106 genes.

reaction | equation | compartment | EC | gene rule | PMID
diphosphate phosphohydrolase | H2O + PPi → H+ + 2 Pi | endoplasmic reticulum | 3.6.1.1 | Lhpp or Ppa1 or Ppa2 or Prune1 | 10542310, 16300924
diphosphate phosphohydrolase | H2O + PPi → H+ + 2 Pi | cytosol | 3.6.1.1 | Lhpp or Ppa1 or Ppa2 or Prune1 | 10542310, 16300924
diphosphate phosphohydrolase | H2O + PPi → H+ + 2 Pi | peroxisome | 3.6.1.1 | Lhpp or Ppa1 or Ppa2 or Prune1 | 10542310, 16300924
MAR06911 | FADH2 + ubiquinone ⇌ FAD + ubiquinol | mitochondria | 1.5.5.1 | Chdh or Dhodh or Etfa or Etfb or Etfdh or Gpd2 or Prodh or Prodh2 | 34428349
diphosphate phosphohydrolase | H2O + PPi → H+ + 2 Pi | mitochondria | 3.6.1.1 | Lhpp or Ppa1 or Ppa2 or Prune1 | 10542310, 16300924
ATP phosphohydrolase | ADP [mitochondria] + Pi [mitochondria] + 3 H+ [inner mitochondria] → ATP [mitochondria] + 2 H+ [mitochondria] + H2O [mitochondria] | several | 3.6.1.3, 3.6.1.5, 3.6.3.1, 3.6.3.10, 3.6.3.14, 3.6.3.8, 3.6.3.9, 3.6.4.3, 3.6.4.4, 3.6.4.6, 3.6.4.12, 3.6.4.13 | Atg5lrt and Atp5f1a and Atp5f1b and Atp5f1c and Atp5f1d and Atp5f1e and Atp5mc1 and Atp5mc2 and Atp5mc3 and Atp5me and Atp5mf and Atp5mg and Atp5mj and Atp5mk and Atp5pb and Atp5pd and Atp5pf and Atp5po and mt-Atp6 and mt-Atp8 | 2687158
NADH:ubiquinone oxidoreductase | 5 H+ [mitochondria] + NADH [mitochondria] + ubiquinone [mitochondria] → NAD+ [mitochondria] + ubiquinol [mitochondria] + 4 H+ [inner mitochondria] | several | 1.6.5.3 | (Ndufb4 or Ndufb4b) and Ndufa1 and Ndufa10 and Ndufa11 and Ndufa12 and Ndufa13 and Ndufa2 and Ndufa3 and Ndufa4 and Ndufa5 and Ndufa6 and Ndufa7 and Ndufa8 and Ndufa9 and Ndufab1 and Ndufb1 and Ndufb10 and Ndufb11 and Ndufb2 and Ndufb3 and Ndufb5 and Ndufb6 and Ndufb7 and Ndufb8 and Ndufb9 and Ndufc1 and Ndufc2 and Ndufs1 and Ndufs2 and Ndufs3 and Ndufs4 and Ndufs5 and Ndufs6 and Ndufs7 and Ndufs8 and Ndufv1 and Ndufv2 and Ndufv3 and mt-Nd1 and mt-Nd2 and mt-Nd3 and mt-Nd4 and mt-Nd4l and mt-Nd5 and mt-Nd6 | 27626371, 12611891
ferrocytochrome-c:oxygen oxidoreductase | 4 ferrocytochrome C [mitochondria] + 8 H+ [mitochondria] + O2 [mitochondria] → 4 ferricytochrome C [mitochondria] + 2 H2O [mitochondria] + 4 H+ [inner mitochondria] | several | 1.9.3.1 | (Cox4i1 or Cox4i2) and (Cox6a1 or Cox6a2) and (Cox6b1 or Cox6b2) and (Cox7a1 or Cox7a2) and Cox5a and Cox5b and Cox6c and Cox7b and Cox7b2 and Cox7c and Cox8a and Ndufa4 and mt-Co1 and mt-Co2 and mt-Co3 | 3030416
MAR06918 | 2 ferricytochrome C [mitochondria] + 2 H+ [mitochondria] + ubiquinol [mitochondria] → 2 ferrocytochrome C [mitochondria] + ubiquinone [mitochondria] + 4 H+ [inner mitochondria] | several | 1.10.2.2 | Cyc1 and Uqcr10 and Uqcr11 and Uqcrb and Uqcrc1 and Uqcrc2 and Uqcrfs1 and Uqcrh and Uqcrq and mt-Cytb | 459885
CYOOm3i | 4 ferrocytochrome C [mitochondria] + 7.92 H+ [mitochondria] + O2 [mitochondria] → 4 ferricytochrome C [mitochondria] + 1.96 H2O [mitochondria] + 0.02 O2- [mitochondria] + 4 H+ [inner mitochondria] | several | - | (Cox4i1 or Cox4i2) and (Cox6a1 or Cox6a2) and (Cox6b1 or Cox6b2) and (Cox7a1 or Cox7a2) and Cox5a and Cox5b and Cox6c and Cox7b and Cox7b2 and Cox7c and Cox8a and Ndufa4 and mt-Co1 and mt-Co2 and mt-Co3 | - Closed in the default model.